Path2Models BMID000000141890: Lipoic acid metabolism
Organism: Bacillus pseudofirmus (strain OF4)
4 reactions and 5 genes.
The model assigns no subsystems; reactions are grouped by the KEGG pathway of their KEGG reaction, so a group may be only a fragment of its pathway. Arrows are two-way because the pipeline did not curate directions.

reaction | equation | compartment | EC | gene rule | PMID
octanoyl-[acp]:sulfur sulfurtransferase | 2 5'-deoxyadenosine + 2 L-methionine zwitterion + Lipoyl-[acp] ⇌ 2 S-adenosyl-L-methionine + 2 a sulfur acceptor + octanoyl-[acyl-carrier protein] | intracellular | 2.8.1.8 | BpOF4_04970 | -
protein N6-(octanoyl)lysine:sulfur sulfurtransferase | 2 5'-deoxyadenosine + 2 L-methionine zwitterion + a [lipoyl-carrier protein] N6-lipoyl-L-lysine ⇌ 2 S-adenosyl-L-methionine + Protein N6-(octanoyl)lysine + 2 a sulfur acceptor | intracellular | 2.8.1.8 | BpOF4_04970 | -
R07771 | AMP + a [lipoyl-carrier protein] N6-lipoyl-L-lysine ⇌ lipoyl-AMP(1-) + apoprotein | intracellular | 2.7.7.63 | BpOF4_01655 or BpOF4_12910 | -
ATP:lipoate adenylyltransferase | H(+) + lipoate + ATP ⇌ diphosphate(3-) + lipoyl-AMP(1-) | intracellular | 2.7.7.63 | BpOF4_01655 or BpOF4_12910 or MetaCyc_GJI9_1049_MONOMER or MetaCyc_GJI9_2743_MONOMER | -

Genes: BpOF4_04970, BpOF4_01655, BpOF4_12910, MetaCyc_GJI9_1049_MONOMER, MetaCyc_GJI9_2743_MONOMER